Cardiolipin Biosynthesis CL(14:0/18:4(6Z,9Z,12Z,15Z)/18:4(6Z,9Z,12Z,15Z)/20:2(11Z,14Z)) (PW277567)

Organism: Mus musculus
Category: Metabolic
Propagated by homology from PW203067

Reactions among these elements
1. Dihydroxyacetone phosphate + NADH => Glycerol 3-phosphate + NAD; catalysed by Glycerol-3-phosphate dehydrogenase [NAD(+)], cytoplasmic (Gpd1)
2. Tetradecanoyl-CoA  + Glycerol 3-phosphate => Coenzyme A + LysoPA(14:0/0:0); catalysed by Glycerol-3-phosphate acyltransferase (Gpam), glycerol-3-phosphate acyltransferase
3. LysoPA(14:0/0:0) + Stearidonoyl-CoA => Coenzyme A + PA(14:0/18:4(6Z,9Z,12Z,15Z)); catalysed by 1-Acyl-sn-glycerol-3-phosphate acyltransferase epsilon

Proteins
Glycerol-3-phosphate dehydrogenase [NAD(+)], cytoplasmic (Gpd1, P13707); Glycerol-3-phosphate dehydrogenase [NAD(+)], cytoplasmic (Gpd1, Q5DTS5); 1-Acyl-sn-glycerol-3-phosphate acyltransferase epsilon (Agpat5, Q9D1E8); 1-acyl-sn-glycerol-3-phosphate acyltransferase epsilon (Agpat5, Q8CGN6); Phosphatidate cytidylyltransferase 2 (Cds2, Q99L43); Phosphatidate cytidylyltransferase 2 (Cds2, Q6NSU1); CDP-diacylglycerol--glycerol-3-phosphate 3-phosphatidyltransferase, mitochondrial (Pgs1, Q8BHF7); CDP-diacylglycerol--glycerol-3-phosphate 3-phosphatidyltransferase, mitochondrial (Pgs1, Q8R4R7); Phosphatidylglycerophosphatase and protein-tyrosine phosphatase 1 (Ptpmt1, Q66GT5); Phosphatidylglycerophosphatase and protein-tyrosine phosphatase 1 (Ptpmt1, Q9D622); Glycerol-3-phosphate acyltransferase; Cardiolipin synthase

Genes in the diagram
Gpam, Crls1

Metabolites
Coenzyme A; Cytidine monophosphate; Cytidine triphosphate; Dihydroxyacetone phosphate; Glycerol 3-phosphate; Hydrogen Ion; LysoPA(14:0/0:0); NAD; NADH; PA(14:0/18:4(6Z,9Z,12Z,15Z)); PG(16:0/16:0); Phosphate; Pyrophosphate; Stearidonoyl-CoA; Tetradecanoyl-CoA ; Water

Description
Cardiolipin (CL) is an important component of the inner mitochondrial membrane where it constitutes about 20% of the total lipid composition. It is essential for the optimal function of numerous enzymes that are involved in mitochondrial energy metabolism (Wikipedia). Cardiolipin biosynthesis occurs mainly in the mitochondria, but there also exists an alternative synthesis route for CDP-diacylglycerol that takes place in the endoplasmic reticulum. This second route may supplement this pathway. All membrane-localized enzymes are coloured dark green in the image. First, dihydroxyacetone phosphate (or glycerone phosphate) from glycolysis is used by the cytosolic enzyme glycerol-3-phosphate dehydrogenase [NAD(+)] to synthesize sn-glycerol 3-phosphate. Second, the mitochondrial outer membrane enzyme glycerol-3-phosphate acyltransferase esterifies an acyl-group to the sn-1 position of sn-glycerol 3-phosphate to form 1-acyl-sn-glycerol 3-phosphate (lysophosphatidic acid or LPA). Third, the enzyme 1-acyl-sn-glycerol-3-phosphate acyltransferase converts LPA into phosphatidic acid (PA or 1,2-diacyl-sn-glycerol 3-phosphate) by esterifying an acyl-group to the sn-2 position of the glycerol backbone. PA is then transferred to the inner mitochondrial membrane to continue cardiolipin synthesis. Fourth, magnesium-dependent phosphatidate cytidylyltransferase catalyzes the conversion of PA into CDP-diacylglycerol. Fifth, CDP-diacylglycerol--glycerol-3-phosphate 3-phosphatidyltransferase synthesizes phosphatidylglycerophosphate (PGP). Sixth, phosphatidylglycerophosphatase and protein-tyrosine phosphatase dephosphorylates PGP to form phosphatidylglycerol (PG). Last, cardiolipin synthase catalyzes the synthesis of cardiolipin by transferring a phosphatidyl group from a second CDP-diacylglycerol to PG. It requires a divalent metal cation cofactor.